KBase model GCF_000011345.1: Methane metabolism
Organism: Thermosynechococcus vestitus BP-1
3 reactions and 4 genes.
The model file names no subsystems; reactions are grouped by the subsystem or pathway that their identifiers have in BiGG, VMH, KEGG or MetaCyc, so a group may be only a fragment of its pathway.

reaction | equation | compartment | EC | gene rule | PMID
ATP:D-fructose-6-phosphate 1-phosphotransferase | ATP + D-fructose-6-phosphate <-> ADP + H+ + D-fructose-1,6-bisphosphate | cytosol | 2.7.1.11 | tll1316 | -
D-Fructose-1,6-bisphosphate 1-phosphohydrolase | H2O + D-fructose-1,6-bisphosphate -> Phosphate + D-fructose-6-phosphate | cytosol | 3.1.3.11 | tll1276 or tll0541 | -
D-fructose-1,6-bisphosphate D-glyceraldehyde-3-phosphate-lyase (glycerone-phosphate-forming) | D-fructose-1,6-bisphosphate <-> Glycerone-phosphate + Glyceraldehyde3-phosphate | cytosol | 4.1.2.13 | tlr0376 | -